# Cardiolipin Biosynthesis CL(i-14:0/i-13:0/i-19:0/a-25:0)[rac] (SMP0386385)

Organism: Homo sapiens
Category: Metabolite Pathway / Metabolic

## Description
Cardiolipin (CL) is an important component of the inner mitochondrial membrane where it constitutes about 20% of the total lipid composition. It is essential for the optimal function of numerous enzymes that are involved in mitochondrial energy metabolism (Wikipedia). Cardiolipin biosynthesis occurs mainly in the mitochondria, but there also exists an alternative synthesis route for CDP-diacylglycerol that takes place in the endoplasmic reticulum. This second route may supplement this pathway. All membrane-localized enzymes are coloured dark green in the image. First, dihydroxyacetone phosphate (or glycerone phosphate) from glycolysis is used by the cytosolic enzyme glycerol-3-phosphate dehydrogenase [NAD(+)] to synthesize sn-glycerol 3-phosphate. Second, the mitochondrial outer membrane enzyme glycerol-3-phosphate acyltransferase esterifies an acyl-group to the sn-1 position of sn-glycerol 3-phosphate to form 1-acyl-sn-glycerol 3-phosphate (lysophosphatidic acid or LPA). Third, the enzyme 1-acyl-sn-glycerol-3-phosphate acyltransferase converts LPA into phosphatidic acid (PA or 1,2-diacyl-sn-glycerol 3-phosphate) by esterifying an acyl-group to the sn-2 position of the glycerol backbone. PA is then transferred to the inner mitochondrial membrane to continue cardiolipin synthesis. Fourth, magnesium-dependent phosphatidate cytidylyltransferase catalyzes the conversion of PA into CDP-diacylglycerol. Fifth, CDP-diacylglycerol--glycerol-3-phosphate 3-phosphatidyltransferase synthesizes phosphatidylglycerophosphate (PGP). Sixth, phosphatidylglycerophosphatase and protein-tyrosine phosphatase dephosphorylates PGP to form phosphatidylglycerol (PG). Last, cardiolipin synthase catalyzes the synthesis of cardiolipin by transferring a phosphatidyl group from a second CDP-diacylglycerol to PG. It requires a divalent metal cation cofactor.

## Reactions among these elements
1. Dihydroxyacetone phosphate + NADH => Glycerol 3-phosphate + NAD; catalysed by Glycerol-3-phosphate dehydrogenase [NAD(+)], cytoplasmic (GPD1)
2. Isotetradecanoyl-CoA + Glycerol 3-phosphate => Coenzyme A + LysoPA(i-14:0/0:0); catalysed by Glycerol-3-phosphate acyltransferase (GPAM)
3. LysoPA(i-14:0/0:0) + Isotridecanoyl-CoA => PA(i-14:0/i-13:0) + Coenzyme A; catalysed by 1-Acyl-sn-glycerol-3-phosphate acyltransferase epsilon (AGPAT5)
4. Cytidine triphosphate + PA(i-14:0/i-13:0) => Pyrophosphate + CDP-DG(i-14:0/i-13:0); catalysed by Phosphatidate cytidylyltransferase 2 (CDS2)
5. CDP-DG(i-14:0/i-13:0) + Glycerol 3-phosphate => PGP(i-14:0/i-13:0) + Cytidine monophosphate; catalysed by CDP-diacylglycerol--glycerol-3-phosphate 3-phosphatidyltransferase, mitochondrial (PGS1)

## Proteins
Glycerol-3-phosphate dehydrogenase [NAD(+)], cytoplasmic (GPD1, P21695); 1-Acyl-sn-glycerol-3-phosphate acyltransferase epsilon (AGPAT5, Q9NUQ2); Phosphatidate cytidylyltransferase 2 (CDS2, O95674); CDP-diacylglycerol--glycerol-3-phosphate 3-phosphatidyltransferase, mitochondrial (PGS1, Q32NB8); Phosphatidylglycerophosphatase and protein-tyrosine phosphatase 1 (PTPMT1, Q8WUK0); Cardiolipin synthase (CRLS1, Q9UJA2); Glycerol-3-phosphate acyltransferase

## Genes in the diagram
GPAM

## Metabolites
CDP-DG(i-14:0/i-13:0); CDP-DG(i-19:0/a-25:0); Coenzyme A; Cytidine monophosphate; Cytidine triphosphate; Dihydroxyacetone phosphate; Glycerol 3-phosphate; Hydrogen Ion; Isotetradecanoyl-CoA; Isotridecanoyl-CoA; LysoPA(i-14:0/0:0); NAD; NADH; PA(i-14:0/i-13:0); PG(16:0/16:0); PGP(i-14:0/i-13:0); Phosphate; Pyrophosphate; Water

## References
PMID 16678169, PMID 21173190, PMID 22409430, PMID 16460752, PMID 24549054, PMID 7772607, PMID 14702039, PMID 17974005